beta-Alanine metabolism - Staphylococcus aureus subsp. aureus 11819-97 (CA-MRSA)
KEGG pathway suz00410
Organism: Staphylococcus aureus subsp. aureus 11819-97 (CA-MRSA) (Prokaryotes > Bacteria > Bacilli > Staphylococcus)
The steps and any description are KEGG's general ones. This genome's genes are matched to them by orthology.
Class: Metabolism > Metabolism of other amino acids

Reactions
- beta-Alanine <=> 3-Oxopropanoate. beta-Alanine + 2-Oxoglutarate <=> 3-Oxopropanoate + L-Glutamate (R00908, EC 2.6.1.19). Catalysed by 4-aminobutyrate aminotransferase: MS7_2609.
- beta-Alanine => Pantothenate. ATP + (R)-Pantoate + beta-Alanine <=> AMP + Diphosphate + Pantothenate (R02473, EC 6.3.2.1). Catalysed by pantoate--beta-alanine ligase: panC (MS7_2603).
- L-Aspartate => beta-Alanine. L-Aspartate <=> beta-Alanine + CO2 (R00489, EC 4.1.1.11). Catalysed by aspartate 1-decarboxylase: panD (MS7_2602).
- 3-Aminopropanal => beta-Alanine. 3-Aminopropanal + NAD+ + H2O <=> beta-Alanine + NADH + H+ (R00904, EC 1.2.1.3). Catalysed by aldehyde dehydrogenase (NAD+): aldA (MS7_0161), MS7_2138.
- 4-Aminobutyraldehyde => 4-Aminobutanoate. 4-Aminobutyraldehyde + NAD+ + H2O <=> 4-Aminobutanoate + NADH + H+ (R02549, EC 1.2.1.3). Catalysed by aldehyde dehydrogenase (NAD+): aldA, MS7_2138.

Compounds on the reference map, across all species
Acetyl-CoA; L-Aspartate; Malonyl-CoA; beta-Alanine; Propanoyl-CoA; Uracil; L-Histidine; 3-Oxopropanoate; Spermidine; 4-Aminobutanoate; Malonate; Carnosine; 5,6-Dihydrouracil; 4-Aminobutyraldehyde; Spermine; Propynoate; Pantothenate; Propenoyl-CoA; 1,3-Diaminopropane; 3-Hydroxypropanoate; N-Acetyl-beta-alanine; beta-Alanyl-N(pi)-methyl-L-histidine; beta-Alanyl-CoA; 3-Ureidopropionate; D-4'-Phosphopantothenate; Quinolinate; beta-Alanyl-L-arginine; beta-Alanyl-L-lysine; 3-Aminopropanal; 3-Hydroxypropionyl-CoA; beta-Nitropropanoate; 3-Aminopropiononitrile

Related pathways
- Fatty acid biosynthesis; Pyrimidine metabolism; Alanine, aspartate and glutamate metabolism; Arginine and proline metabolism; Cyanoamino acid metabolism; Propanoate metabolism; Pantothenate and CoA biosynthesis
